A KEGG organism pathway
Organism: Yersinia ruckeri Big Creek 74 (serotype O2) (Prokaryotes > Bacteria > Enterobacteria > Yersinia) (part 5 of 8)
Projected from a reference pathway through KEGG orthologs, so not all of it need apply to this organism.

## Reaction sequence 71 (genes listed for only part of it)
Step 9: From the product of step 7: D-Erythrose 4-phosphate + D-Fructose 6-phosphate <=> Sedoheptulose 7-phosphate + D-Glyceraldehyde 3-phosphate. Reaction R08575 (UGYR_12865), as in step 7 of reaction sequence 6.
Step 10: From the product of step 8: Sedoheptulose 1,7-bisphosphate <=> Sedoheptulose 7-phosphate. Reaction R01845. No gene is listed for this step.
Step 11: Sedoheptulose 7-phosphate + D-Glyceraldehyde 3-phosphate <=> D-Ribose 5-phosphate + D-Xylulose 5-phosphate. Reaction R01641 (UGYR_07185), as in step 6 of reaction sequence 6.
Step 12: D-Ribose 5-phosphate <=> D-Ribulose 5-phosphate. Reaction R01056 (UGYR_07145), as in step 5 of reaction sequence 6.
Step 13: From the product of step 11: D-Xylulose 5-phosphate <=> D-Ribulose 5-phosphate. Reaction R01529 (UGYR_11085), as in step 4 of reaction sequence 6.
Step 14: D-Ribulose 5-phosphate <=> D-Ribulose 1,5-bisphosphate. ATP + D-Ribulose 5-phosphate <=> ADP + D-Ribulose 1,5-bisphosphate (R01523, EC 2.7.1.19). Catalysed by phosphoribulokinase: UGYR_11210.

## Reaction sequence 72 (genes listed for only part of it)
Step 1: Acetyl-CoA <=> Pyruvate. Reaction R01196 (UGYR_02015), as in the alternative to steps 1-3 of reaction sequence 53. Alternatively: Reaction R10866 (UGYR_02015), as in the alternative to steps 1-3 of reaction sequence 53.
Step 2: Pyruvate <=> Phosphoenolpyruvate. ATP + Pyruvate + H2O <=> AMP + Phosphoenolpyruvate + Orthophosphate (R00199, EC 2.7.9.2). Catalysed by pyruvate, water dikinase: UGYR_02375.
Step 3: Phosphoenolpyruvate <=> Oxaloacetate. Orthophosphate + Oxaloacetate <=> H2O + Phosphoenolpyruvate + CO2 (R00345, EC 4.1.1.31). Catalysed by phosphoenolpyruvate carboxylase: UGYR_09645.
Step 4: Oxaloacetate <=> (S)-Malate. Reaction R00342 (UGYR_11950), as in step 10 of reaction sequence 3.
Step 5: (S)-Malate <=> Fumarate. Reaction R01082 (UGYR_13910, fumC), as in step 9 of reaction sequence 3.
Step 6: Fumarate <=> Succinate. Reaction R02164 (sdhA, sdhB, UGYR_15470, sdhD, UGYR_11680, UGYR_11675, UGYR_11670, UGYR_11665), as in step 8 of reaction sequence 3.
Step 7: Succinate <=> Succinyl-CoA. Reaction R00405 (UGYR_15505, sucC), as in step 7 of reaction sequence 3.
Step 8: Succinyl-CoA <=> 2-Oxoglutarate. Reaction R01197. No gene is listed for this step.
Step 9: 2-Oxoglutarate <=> Isocitrate. Reaction R00267 (UGYR_00440), as in step 3 of reaction sequence 3.
Step 10: Isocitrate <=> cis-Aconitate. Reaction R01900 (UGYR_13300, UGYR_01575), as in step 2 of reaction sequence 3.
Step 11: cis-Aconitate <=> Citrate. Reaction R01325 (UGYR_13300, UGYR_01575), as in step 2 of reaction sequence 3.
Step 12: Citrate <=> (3S)-Citryl-CoA. Reaction R01322. No gene is listed for this step.
Step 13: (3S)-Citryl-CoA <=> Oxaloacetate + Acetyl-CoA. Reaction R00354. No gene is listed for this step.

## Reaction sequence 73 (genes listed for only part of it)
Step 1: D-Glyceraldehyde 3-phosphate + Pyruvate <=> 1-Deoxy-D-xylulose 5-phosphate. Pyruvate + D-Glyceraldehyde 3-phosphate <=> 1-Deoxy-D-xylulose 5-phosphate + CO2 (R05636, EC 2.2.1.7). Catalysed by 1-deoxy-D-xylulose-5-phosphate synthase: UGYR_14420.
Step 2: 1-Deoxy-D-xylulose 5-phosphate <=> 2-C-Methyl-D-erythritol 4-phosphate. 2-C-Methyl-D-erythritol 4-phosphate + NADP+ <=> 1-Deoxy-D-xylulose 5-phosphate + NADPH + H+ (R05688, EC 1.1.1.267). Catalysed by 1-deoxy-D-xylulose-5-phosphate reductoisomerase: UGYR_06685.
Step 3: 2-C-Methyl-D-erythritol 4-phosphate <=> 4-(Cytidine 5'-diphospho)-2-C-methyl-D-erythritol. 2-C-Methyl-D-erythritol 4-phosphate + CTP <=> 4-(Cytidine 5'-diphospho)-2-C-methyl-D-erythritol + Diphosphate (R05633, EC 2.7.7.60). Catalysed by 2-C-methyl-D-erythritol 4-phosphate cytidylyltransferase: UGYR_13555.
Step 4: 4-(Cytidine 5'-diphospho)-2-C-methyl-D-erythritol <=> 2-Phospho-4-(cytidine 5'-diphospho)-2-C-methyl-D-erythritol. 4-(Cytidine 5'-diphospho)-2-C-methyl-D-erythritol + ATP <=> 2-Phospho-4-(cytidine 5'-diphospho)-2-C-methyl-D-erythritol + ADP (R05634, EC 2.7.1.148). Catalysed by 4-diphosphocytidyl-2-C-methyl-D-erythritol kinase: UGYR_00785.
Step 5: 2-Phospho-4-(cytidine 5'-diphospho)-2-C-methyl-D-erythritol <=> 2-C-Methyl-D-erythritol 2,4-cyclodiphosphate. 2-Phospho-4-(cytidine 5'-diphospho)-2-C-methyl-D-erythritol <=> 2-C-Methyl-D-erythritol 2,4-cyclodiphosphate + CMP (R05637, EC 4.6.1.12). Catalysed by 2-C-methyl-D-erythritol 2,4-cyclodiphosphate synthase: ispF (UGYR_13560).
Step 6: 2-C-Methyl-D-erythritol 2,4-cyclodiphosphate <=> 1-Hydroxy-2-methyl-2-butenyl 4-diphosphate. 2-C-Methyl-D-erythritol 2,4-cyclodiphosphate + 2 Reduced ferredoxin <=> 1-Hydroxy-2-methyl-2-butenyl 4-diphosphate + H2O + 2 Oxidized ferredoxin (R08689, EC 1.17.7.1). Catalysed by (E)-4-hydroxy-3-methylbut-2-enyl-diphosphate synthase: UGYR_05835. Alternatively: 1-Hydroxy-2-methyl-2-butenyl 4-diphosphate + H2O + Oxidized flavodoxin <=> 2-C-Methyl-D-erythritol 2,4-cyclodiphosphate + Reduced flavodoxin (R10859, EC 1.17.7.3). Catalysed by (E)-4-hydroxy-3-methylbut-2-enyl-diphosphate synthase: UGYR_05835.
Step 7: 1-Hydroxy-2-methyl-2-butenyl 4-diphosphate <=> Isopentenyl diphosphate. 1-Hydroxy-2-methyl-2-butenyl 4-diphosphate + 2 Reduced ferredoxin + 2 H+ <=> Isopentenyl diphosphate + 2 Oxidized ferredoxin + H2O (R05884, EC 1.17.7.4). Catalysed by 4-hydroxy-3-methylbut-2-en-1-yl diphosphate reductase: ispH (UGYR_12935).
Step 8: Isopentenyl diphosphate <=> Dimethylallyl diphosphate. Reaction R01123. No gene is listed for this step.

## Reaction sequence 74 (genes listed for only part of it)
Step 1: Oxaloacetate + Propanoyl-CoA <=> 2-Methylcitrate. Reaction R00931. No gene is listed for this step.
Step 2: 2-Methylcitrate <=> 2-Methyl-trans-aconitate. Reaction R11263. No gene is listed for this step.
Step 3: 2-Methyl-trans-aconitate <=> (Z)-But-2-ene-1,2,3-tricarboxylate. Reaction R11264. No gene is listed for this step.
Step 4: (Z)-But-2-ene-1,2,3-tricarboxylate <=> (2S,3R)-3-Hydroxybutane-1,2,3-tricarboxylate. (2S,3R)-3-Hydroxybutane-1,2,3-tricarboxylate <=> (Z)-But-2-ene-1,2,3-tricarboxylate + H2O (R04425, EC 4.2.1.99). Catalysed by aconitate hydratase 2 / 2-methylisocitrate dehydratase: UGYR_13300; aconitate hydratase A / 2-methylisocitrate dehydratase: UGYR_01575.
Step 5: (2S,3R)-3-Hydroxybutane-1,2,3-tricarboxylate <=> Succinate. (2S,3R)-3-Hydroxybutane-1,2,3-tricarboxylate <=> Pyruvate + Succinate (R00409, EC 4.1.3.30). Catalysed by isocitrate/methylisocitrate lyase: UGYR_08650.
Step 6: Succinate <=> Fumarate. Reaction R02164 (sdhA, sdhB, UGYR_15470, sdhD, UGYR_11680, UGYR_11675, UGYR_11670, UGYR_11665), as in step 8 of reaction sequence 3.
Step 7: Fumarate <=> (S)-Malate. Reaction R01082 (UGYR_13910, fumC), as in step 9 of reaction sequence 3.
Step 8: (S)-Malate <=> Oxaloacetate. Reaction R00342 (UGYR_11950), as in step 10 of reaction sequence 3. Alternatively: Reaction R00361 (UGYR_06395), as in step 10 of reaction sequence 3.

## Reaction sequence 75 (genes listed for only part of it)
Step 1: L-Methionine <=> S-Adenosyl-L-methionine. Orthophosphate + Diphosphate + S-Adenosyl-L-methionine <=> ATP + L-Methionine + H2O (R00177, EC 2.5.1.6). Catalysed by S-adenosylmethionine synthetase: UGYR_07200.
Step 2: S-Adenosyl-L-methionine <=> S-Adenosyl-L-homocysteine. Reaction R10404. No gene is listed for this step.
Step 3: S-Adenosyl-L-homocysteine <=> S-Ribosyl-L-homocysteine. S-Adenosyl-L-homocysteine + H2O <=> S-Ribosyl-L-homocysteine + Adenine (R00194, EC 3.2.2.9). Catalysed by adenosylhomocysteine nucleosidase: UGYR_13440.
Step 4: S-Ribosyl-L-homocysteine <=> L-Homocysteine. S-Ribosyl-L-homocysteine <=> (S)-4,5-Dihydroxypentane-2,3-dione + L-Homocysteine (R01291, EC 4.4.1.21). Catalysed by S-ribosylhomocysteine lyase: UGYR_13980.
Step 5: L-Homocysteine <=> L-Cystathionine. Reaction R10305. No gene is listed for this step.
Step 6: L-Cystathionine <=> L-Cysteine. Reaction R01001 (UGYR_16205), as in step 2 of reaction sequence 65.

## Reaction sequence 76 (genes listed for only part of it)
Step 1: L-Arginine <=> N2-Succinyl-L-arginine. Succinyl-CoA + L-Arginine <=> CoA + N2-Succinyl-L-arginine (R00832, EC 2.3.1.109). Catalysed by arginine N-succinyltransferase: UGYR_00570.
Step 2: N2-Succinyl-L-arginine <=> N2-Succinyl-L-ornithine. N2-Succinyl-L-arginine + 2 H2O <=> N2-Succinyl-L-ornithine + CO2 + 2 Ammonia (R04189, EC 3.5.3.23). Catalysed by succinylarginine dihydrolase: UGYR_00580.
Step 3: N2-Succinyl-L-ornithine <=> N-Succinyl-L-glutamate 5-semialdehyde. N2-Succinyl-L-ornithine + 2-Oxoglutarate <=> N-Succinyl-L-glutamate 5-semialdehyde + L-Glutamate (R04217, EC 2.6.1.81). Catalysed by succinylornithine aminotransferase: UGYR_00565.
Step 4: N-Succinyl-L-glutamate 5-semialdehyde <=> N-Succinyl-L-glutamate. N-Succinyl-L-glutamate 5-semialdehyde + NAD+ + H2O <=> N-Succinyl-L-glutamate + NADH + H+ (R05049, EC 1.2.1.71). Catalysed by succinylglutamic semialdehyde dehydrogenase: astD (UGYR_00575).
Step 5: N-Succinyl-L-glutamate <=> L-Glutamate. Reaction R00411. No gene is listed for this step.

## Reaction sequence 77 (genes listed for only part of it)
Step 1: AMP <=> IMP. Reaction R00181. No gene is listed for this step.
Step 2: IMP <=> Inosine. IMP + H2O <=> Inosine + Orthophosphate (R01126, EC 3.1.3.5, 3.1.3.-). Catalysed by 5'-nucleotidase: UGYR_15290; 5'/3'-nucleotidase: surE (UGYR_13570); 5'-nucleotidase / UDP-sugar diphosphatase: ushA (UGYR_14750); GMP/IMP 5'-nucleotidase: UGYR_11020.
Step 3: From the substrate of step 1: AMP <=> Adenosine. AMP + H2O <=> Adenosine + Orthophosphate (R00183, EC 3.1.3.5). Catalysed by 5'-nucleotidase: UGYR_15290; 5'/3'-nucleotidase: surE; 5'-nucleotidase / UDP-sugar diphosphatase: ushA.
Step 4: Adenosine <=> Inosine. Adenosine + H2O <=> Inosine + Ammonia (R01560, EC 3.5.4.4). Catalysed by adenosine deaminase: UGYR_01705; purine-nucleoside/S-methyl-5'-thioadenosine phosphorylase / adenosine deaminase: UGYR_14065.
Step 5: Inosine <=> Hypoxanthine. Inosine + Orthophosphate <=> Hypoxanthine + alpha-D-Ribose 1-phosphate (R01863, EC 2.4.2.1). Catalysed by purine-nucleoside phosphorylase: deoD (UGYR_12765); purine-nucleoside/S-methyl-5'-thioadenosine phosphorylase / adenosine deaminase: UGYR_14065; purine/pyrimidine-nucleoside phosphorylase: UGYR_14295.
Step 6: Hypoxanthine <=> Xanthine. Reaction R01768 or R01769. No gene is listed for this step.
Step 7: Xanthine <=> Urate. Reaction R02103 or R02107. No gene is listed for this step.

## Reaction sequence 78 (genes listed for only part of it)
Step 1: L-Glutamate <=> 4-Aminobutanoate. L-Glutamate <=> 4-Aminobutanoate + CO2 (R00261, EC 4.1.1.15). Catalysed by glutamate decarboxylase: UGYR_03340.
Step 2: 4-Aminobutanoate <=> Succinate semialdehyde. Reaction R01648 or R10178. No gene is listed for this step.
Step 3: Succinate semialdehyde <=> Succinate. Succinate semialdehyde + NAD+ + H2O <=> Succinate + NADH + H+ (R00713, EC 1.2.1.16). Catalysed by succinate-semialdehyde dehydrogenase / glutarate-semialdehyde dehydrogenase: gabD (UGYR_08215). Alternatively: Succinate semialdehyde + NADP+ + H2O <=> Succinate + NADPH + H+ (R00714, EC 1.2.1.16, 1.2.1.79). Catalysed by succinate-semialdehyde dehydrogenase / glutarate-semialdehyde dehydrogenase: gabD.

## Reaction sequence 79 (genes listed for only part of it)
Step 1: L-Arginine <=> Agmatine. L-Arginine <=> Agmatine + CO2 (R00566, EC 4.1.1.19). Catalysed by arginine decarboxylase: UGYR_15900; arginine decarboxylase: UGYR_07195.
Step 2: Agmatine <=> Putrescine. Reaction R01157. No gene is listed for this step.
Step 3: New starting compound: S-Adenosyl-L-methionine <=> S-Adenosylmethioninamine. S-Adenosyl-L-methionine + H+ <=> S-Adenosylmethioninamine + CO2 (R00178, EC 4.1.1.50). Catalysed by S-adenosylmethionine decarboxylase: UGYR_13315.
Step 4: S-Adenosylmethioninamine + Putrescine <=> Spermidine. S-Adenosylmethioninamine + Putrescine <=> 5'-Methylthioadenosine + Spermidine (R01920, EC 2.5.1.16). Catalysed by spermidine synthase: UGYR_13320.

## Reaction sequence 80 (genes listed for only part of it)
Step 1: Pyruvate <=> (R)-2-Methylmalate. Reaction R07399. No gene is listed for this step.
Step 2: (R)-2-Methylmalate <=> 2-Methylmaleate. (R)-2-Methylmalate <=> 2-Methylmaleate + H2O (R03896, EC 4.2.1.35). Catalysed by 3-isopropylmalate/(R)-2-methylmalate dehydratase large subunit: UGYR_13065; 3-isopropylmalate/(R)-2-methylmalate dehydratase small subunit: leuD.
Step 3: 2-Methylmaleate <=> D-erythro-3-Methylmalate. 2-Methylmaleate + H2O <=> D-erythro-3-Methylmalate (R03898, EC 4.2.1.35). Catalysed by 3-isopropylmalate/(R)-2-methylmalate dehydratase large subunit: UGYR_13065; 3-isopropylmalate/(R)-2-methylmalate dehydratase small subunit: leuD.
Step 4: D-erythro-3-Methylmalate <=> 2-Oxobutanoate. 2-Oxobutanoate + CO2 + NADH + H+ <=> D-erythro-3-Methylmalate + NAD+ (R00994, EC 1.1.1.85). Catalysed by 3-isopropylmalate dehydrogenase: UGYR_13070.

## Reaction sequence 81 (genes listed for only part of it)
Step 1: 5-(2-Hydroxyethyl)-4-methylthiazole <=> 4-Methyl-5-(2-phosphooxyethyl)thiazole. Reaction R04448. No gene is listed for this step.
Step 2: New starting compound: 4-Amino-5-hydroxymethyl-2-methylpyrimidine <=> 4-Amino-2-methyl-5-(phosphooxymethyl)pyrimidine. ATP + 4-Amino-5-hydroxymethyl-2-methylpyrimidine <=> ADP + 4-Amino-2-methyl-5-(phosphooxymethyl)pyrimidine (R03471, EC 2.7.1.49). Catalysed by hydroxymethylpyrimidine/phosphomethylpyrimidine kinase: UGYR_05715.
Step 3: 4-Amino-2-methyl-5-(phosphooxymethyl)pyrimidine <=> 4-Amino-5-hydroxymethyl-2-methylpyrimidine diphosphate. Reaction R04509 (UGYR_05715), as in step 7 of reaction sequence 17.
Step 4: 4-Amino-5-hydroxymethyl-2-methylpyrimidine diphosphate + 4-Methyl-5-(2-phosphooxyethyl)thiazole <=> Thiamin monophosphate. 4-Amino-5-hydroxymethyl-2-methylpyrimidine diphosphate + 4-Methyl-5-(2-phosphooxyethyl)thiazole <=> Diphosphate + Thiamin monophosphate (R03223, EC 2.5.1.3). Catalysed by thiamine-phosphate pyrophosphorylase: UGYR_08745.

## Reaction sequence 82 (genes listed for only part of it)
Step 1: Dimethylallyl diphosphate + Isopentenyl diphosphate <=> Geranyl diphosphate. Dimethylallyl diphosphate + Isopentenyl diphosphate <=> Diphosphate + Geranyl diphosphate (R01658, EC 2.5.1.1). Catalysed by farnesyl diphosphate synthase: UGYR_14425.
Step 2: Geranyl diphosphate + Isopentenyl diphosphate <=> trans,trans-Farnesyl diphosphate. Geranyl diphosphate + Isopentenyl diphosphate <=> Diphosphate + trans,trans-Farnesyl diphosphate (R02003, EC 2.5.1.10). Catalysed by farnesyl diphosphate synthase: UGYR_14425.
Step 3: trans,trans-Farnesyl diphosphate + Isopentenyl diphosphate <=> Geranylgeranyl diphosphate. Reaction R02061. No gene is listed for this step.

## Reaction sequence 83 (genes listed for only part of it)
Step 1: UDP-N-acetyl-alpha-D-glucosamine <=> UDP-2-acetamido-2,6-dideoxy-beta-L-arabino-hexos-4-ulose. UDP-N-acetyl-alpha-D-glucosamine <=> UDP-2-acetamido-2,6-dideoxy-beta-L-arabino-hexos-4-ulose + H2O (R09697, EC 4.2.1.115). Catalysed by UDP-N-acetylglucosamine 4,6-dehydratase: UGYR_14790.
Step 2: UDP-2-acetamido-2,6-dideoxy-beta-L-arabino-hexos-4-ulose <=> UDP-2-acetamido-2,6-dideoxy-beta-L-lyxo-4-hexulose. Reaction R12553. No gene is listed for this step.
Step 3: UDP-2-acetamido-2,6-dideoxy-beta-L-lyxo-4-hexulose <=> UDP-2-acetamido-2,6-dideoxy-beta-L-talose. Reaction R12552. No gene is listed for this step.
Step 4: UDP-2-acetamido-2,6-dideoxy-beta-L-talose <=> UDP-N-acetyl-beta-L-fucosamine (R10676, EC 5.1.3.28). Catalysed by UDP-N-acetyl-L-fucosamine synthase: UGYR_14780.

## Reaction sequence 84 (genes listed for only part of it)
Step 1: GMP <=> Guanosine. GMP + H2O <=> Guanosine + Orthophosphate (R01227, EC 3.1.3.5, 3.1.3.-). Catalysed by 5'-nucleotidase: UGYR_15290; 5'/3'-nucleotidase: surE; 5'-nucleotidase / UDP-sugar diphosphatase: ushA; GMP/IMP 5'-nucleotidase: UGYR_11020.
Step 2: Guanosine <=> Guanine. Guanosine + Orthophosphate <=> Guanine + alpha-D-Ribose 1-phosphate (R02147, EC 2.4.2.1). Catalysed by purine-nucleoside phosphorylase: deoD; purine-nucleoside/S-methyl-5'-thioadenosine phosphorylase / adenosine deaminase: UGYR_14065; purine/pyrimidine-nucleoside phosphorylase: UGYR_14295.
Step 3: Guanine <=> Xanthine. Reaction R01676. No gene is listed for this step.
Step 4: Xanthine <=> Urate. Reaction R02103 or R02107. No gene is listed for this step.

## Reaction sequence 85 (genes listed for only part of it)
Step 1: Sedoheptulose 7-phosphate <=> D-glycero-alpha-D-manno-Heptose 7-phosphate (R09769, EC 5.3.1.28). Catalysed by D-sedoheptulose 7-phosphate isomerase: gmhA.
Step 2: D-glycero-alpha-D-manno-Heptose 7-phosphate <=> D-glycero-alpha-D-manno-Heptose 1,7-bisphosphate. Reaction R09770. No gene is listed for this step.
Step 3: D-glycero-alpha-D-manno-Heptose 1,7-bisphosphate <=> D-glycero-alpha-D-manno-Heptose 1-phosphate. D-glycero-alpha-D-manno-Heptose 1,7-bisphosphate + H2O <=> D-glycero-alpha-D-manno-Heptose 1-phosphate + Orthophosphate (R09771, EC 3.1.3.83). Catalysed by D-glycero-D-manno-heptose 1,7-bisphosphate phosphatase: UGYR_06540.
Step 4: D-glycero-alpha-D-manno-Heptose 1-phosphate <=> GDP-D-glycero-alpha-D-manno-heptose. Reaction R09772. No gene is listed for this step.

## Reaction sequence 86 (genes listed for only part of it)
Step 1: D-Fructose 6-phosphate <=> D-Mannose 6-phosphate. D-Mannose 6-phosphate <=> D-Fructose 6-phosphate (R00772, EC 5.3.1.8). Catalysed by mannose-6-phosphate isomerase: UGYR_01715.
Step 2: D-Mannose 6-phosphate <=> D-Mannose 1-phosphate. Reaction R01818. No gene is listed for this step.
Step 3: D-Mannose 1-phosphate <=> GDP-mannose. GTP + D-Mannose 1-phosphate <=> Diphosphate + GDP-mannose (R00885, EC 2.7.7.13). Catalysed by mannose-1-phosphate guanylyltransferase: UGYR_15025.

## Further reactions
  3-Oxopropanoate <=> 3-Hydroxypropanoate. 3-Hydroxypropanoate + NADP+ <=> 3-Oxopropanoate + NADPH + H+ (R09289, EC 1.1.1.-). Catalysed by 3-hydroxy acid dehydrogenase / malonic semialdehyde reductase: UGYR_01760.
  3-Hydroxypropionyl-CoA <=> Propenoyl-CoA. 3-Hydroxypropionyl-CoA <=> Propenoyl-CoA + H2O (R03045, EC 4.2.1.17). Catalysed by 3-hydroxyacyl-CoA dehydrogenase / enoyl-CoA hydratase / 3-hydroxybutyryl-CoA epimerase: fadJ; 3-hydroxyacyl-CoA dehydrogenase / enoyl-CoA hydratase / 3-hydroxybutyryl-CoA epimerase / enoyl-CoA isomerase: fadB.
  Propenoyl-CoA <=> Propanoyl-CoA. Propanoyl-CoA + NADP+ <=> Propenoyl-CoA + NADPH + H+ (R00919, EC 1.3.1.-). Catalysed by acrylyl-CoA reductase (NADPH): UGYR_08285.
  2-Hydroxymuconate <=> gamma-Oxalocrotonate (R03966, EC 5.3.2.6). Catalysed by 4-oxalocrotonate tautomerase: UGYR_10745.
  Acetaldehyde <=> Acetyl-CoA. Acetaldehyde + CoA + NAD+ <=> Acetyl-CoA + NADH + H+ (R00228, EC 1.2.1.10). Catalysed by acetaldehyde dehydrogenase / alcohol dehydrogenase: UGYR_01330.
  2-Hydroxy-5-methyl-cis,cis-muconate <=> 2-Oxo-5-methyl-cis-muconate (R05389, EC 5.3.2.6). Catalysed by 4-oxalocrotonate tautomerase: UGYR_10745.
  3-Oxo-OPC8-CoA <=> OPC6-CoA. OPC6-CoA + Acetyl-CoA <=> CoA + 3-Oxo-OPC8-CoA (R07891, EC 2.3.1.16). Catalysed by acetyl-CoA acyltransferase: UGYR_05085, fadA.
  3-Oxo-OPC6-CoA <=> OPC4-CoA. OPC4-CoA + Acetyl-CoA <=> CoA + 3-Oxo-OPC6-CoA (R07895, EC 2.3.1.16). Catalysed by acetyl-CoA acyltransferase: UGYR_05085, fadA.
  3-Oxo-OPC4-CoA <=> (+)-7-Isojasmonic acid CoA. (+)-7-Isojasmonic acid CoA + Acetyl-CoA <=> CoA + 3-Oxo-OPC4-CoA (R07899, EC 2.3.1.16). Catalysed by acetyl-CoA acyltransferase: UGYR_05085, fadA.
  2-Oxoglutarate <=> L-Glutamate. L-Glutamate + NADP+ + H2O <=> 2-Oxoglutarate + Ammonia + NADPH + H+ (R00248, EC 1.4.1.13, 1.4.1.4). Catalysed by glutamate dehydrogenase (NADP+): UGYR_10800; glutamate synthase (NADPH) large chain: gltB (UGYR_07995); glutamate synthase (NADPH) small chain: UGYR_08000.
  5'-Methylthioadenosine <=> 5-Methylthio-D-ribose. 5'-Methylthioadenosine + H2O <=> Adenine + 5-Methylthio-D-ribose (R01401, EC 3.2.2.9). Catalysed by adenosylhomocysteine nucleosidase: UGYR_13440.
  5'-Methylthioadenosine <=> S-Methyl-5-thio-D-ribose 1-phosphate. 5'-Methylthioadenosine + Orthophosphate <=> Adenine + S-Methyl-5-thio-D-ribose 1-phosphate (R01402, EC 2.4.2.28). Catalysed by purine-nucleoside/S-methyl-5'-thioadenosine phosphorylase / adenosine deaminase: UGYR_14065.
  4-Methylthio-2-oxobutanoic acid <=> L-Methionine. 4-Methylthio-2-oxobutanoic acid + L-Glutamate <=> L-Methionine + 2-Oxoglutarate (R07396, EC 2.6.1.57). Catalysed by aromatic-amino-acid transaminase: UGYR_08400.
  trans-Anhydromevalonate 5-phosphate <=> Isopentenyl phosphate. trans-Anhydromevalonate 5-phosphate <=> Isopentenyl phosphate + CO2 (R12895, EC 4.1.1.126). Catalysed by flavin prenyltransferase: UGYR_04920.
  5-Oxopentanoate <=> Glutarate. 5-Oxopentanoate + NAD+ + H2O <=> Glutarate + NADH + H+ (R02401, EC 1.2.1.20). Catalysed by succinate-semialdehyde dehydrogenase / glutarate-semialdehyde dehydrogenase: gabD.
  2-Oxoadipate <=> (R)-2-Hydroxyglutarate. 2-Oxoadipate + Oxygen <=> (R)-2-Hydroxyglutarate + CO2 (R13011, EC 1.13.11.93). Catalysed by 2-oxoadipate dioxygenase/decarboxylase: UGYR_16520.
  (R)-2-Hydroxyglutarate <=> 2-Oxoglutarate (R13036, EC 1.1.-.-). Catalysed by (R)-2-hydroxyglutarate dehydrogenase: UGYR_02365.
  Hydroxypyruvate <=> D-Glycerate. D-Glycerate + NAD+ <=> Hydroxypyruvate + NADH + H+ (R01388, EC 1.1.1.81). Catalysed by glyoxylate/hydroxypyruvate reductase: ghrA (UGYR_00865).
  D-Glycerate <=> 2-Phospho-D-glycerate. D-Glycerate + ATP <=> 2-Phospho-D-glycerate + ADP (R08572, EC 2.7.1.165). Catalysed by glycerate 2-kinase: UGYR_09100.
  2-Phosphoglycolate <=> Glycolate. 2-Phosphoglycolate + H2O <=> Glycolate + Orthophosphate (R01334, EC 3.1.3.18). Catalysed by phosphoglycolate phosphatase: UGYR_11090.
  Hydroxypyruvate <=> D-Glycerate. D-Glycerate + NADP+ <=> Hydroxypyruvate + NADPH + H+ (R01392, EC 1.1.1.79, 1.1.1.81). Catalysed by glyoxylate/hydroxypyruvate reductase: ghrA.
  Uridine <=> alpha-D-Ribose 1-phosphate. Uridine + Orthophosphate <=> Uracil + alpha-D-Ribose 1-phosphate (R01876, EC 2.4.2.2, 2.4.2.3). Catalysed by uridine phosphorylase: UGYR_08985; purine/pyrimidine-nucleoside phosphorylase: UGYR_14295.
  Cob(II)yrinate a,c diamide <=> Adenosyl cobyrinate a,c diamide. 2 ATP + 2 Cob(II)yrinate a,c diamide + [Reduced NADPH---hemoprotein reductase] <=> 2 Triphosphate + 2 Adenosyl cobyrinate a,c diamide + [Oxidized NADPH---hemoprotein reductase] (R12184, EC 2.5.1.17). Catalysed by cob(I)alamin adenosyltransferase: UGYR_01535.
  5-Carboxy-2-pentenoyl-CoA <=> (3S)-3-Hydroxyadipyl-CoA. 5-Carboxy-2-pentenoyl-CoA + H2O <=> (3S)-3-Hydroxyadipyl-CoA (R06942, EC 4.2.1.17). Catalysed by 3-hydroxyacyl-CoA dehydrogenase / enoyl-CoA hydratase / 3-hydroxybutyryl-CoA epimerase: fadJ; 3-hydroxyacyl-CoA dehydrogenase / enoyl-CoA hydratase / 3-hydroxybutyryl-CoA epimerase / enoyl-CoA isomerase: fadB.
  (3S)-3-Hydroxyadipyl-CoA <=> 3-Oxoadipyl-CoA. (3S)-3-Hydroxyadipyl-CoA + NAD+ <=> 3-Oxoadipyl-CoA + NADH + H+ (R06941, EC 1.1.1.35). Catalysed by 3-hydroxyacyl-CoA dehydrogenase / enoyl-CoA hydratase / 3-hydroxybutyryl-CoA epimerase: fadJ; 3-hydroxyacyl-CoA dehydrogenase / enoyl-CoA hydratase / 3-hydroxybutyryl-CoA epimerase / enoyl-CoA isomerase: fadB.
  3-Oxoadipyl-CoA <=> Succinyl-CoA. Succinyl-CoA + Acetyl-CoA <=> CoA + 3-Oxoadipyl-CoA (R00829, EC 2.3.1.16). Catalysed by acetyl-CoA acyltransferase: UGYR_05085, fadA.
  Coproporphyrin III <=> Fe-coproporphyrin III. Fe-coproporphyrin III + 2 H+ <=> Coproporphyrin III + Fe2+ (R11329, EC 4.99.1.9). Catalysed by protoporphyrin/coproporphyrin ferrochelatase: UGYR_14730.
  L-Leucine <=> 4-Methyl-2-oxopentanoate. L-Leucine + 2-Oxoglutarate <=> 4-Methyl-2-oxopentanoate + L-Glutamate (R01090, EC 2.6.1.42). Catalysed by branched-chain amino acid aminotransferase: UGYR_09475.
  Oxaloacetate <=> L-Aspartate. L-Aspartate + 2-Oxoglutarate <=> Oxaloacetate + L-Glutamate (R00355, EC 2.6.1.1). Catalysed by aspartate aminotransferase: UGYR_16590.
  Pyruvate <=> L-Alanine. L-Alanine + 2-Oxoglutarate <=> Pyruvate + L-Glutamate (R00258, EC 2.6.1.2). Catalysed by alanine-synthesizing transaminase: UGYR_04815.
  N-Acetyl-L-citrulline <=> L-Citrulline. N-Acetyl-L-citrulline + H2O <=> Acetate + L-Citrulline (R09107, EC 3.5.1.16). Catalysed by acetylornithine deacetylase: UGYR_09640.
  Anthraniloyl-CoA <=> 2-Methylquinolin-4-ol. Anthraniloyl-CoA + 2 Malonyl-CoA <=> 2-Methylquinolin-4-ol + 3 CO2 + 3 CoA (R12049, EC 2.3.1.-). Catalysed by acyl carrier protein: UGYR_00280, UGYR_13800.
  Indoleglycerol phosphate <=> Indole. Indoleglycerol phosphate <=> Indole + D-Glyceraldehyde 3-phosphate (R02340, EC 4.2.1.20). Catalysed by tryptophan synthase alpha chain: UGYR_01490; tryptophan synthase beta chain: UGYR_01495.
  Acetate <=> Acetyl-CoA. ATP + Acetate + CoA <=> AMP + Diphosphate + Acetyl-CoA (R00235, EC 6.2.1.1). Catalysed by acetyl-CoA synthetase: UGYR_11555.
  CO2 <=> Formate. CO2 + Hydrogen <=> Formate (R12754, EC 1.17.98.5). Catalysed by formate dehydrogenase (hydrogenase) / hydrogen-dependent carbon dioxide reductase: UGYR_00640.
  5,10-Methylenetetrahydrofolate <=> 5-Methyltetrahydrofolate. 5-Methyltetrahydrofolate + NAD+ <=> 5,10-Methylenetetrahydrofolate + NADH + H+ (R07168, EC 1.5.1.54). Catalysed by methylenetetrahydrofolate reductase (NADH): metF (UGYR_09655).
  L-4-Hydroxyphenylglycine + L-Arginine + L-Serine <=> Nocardicin G. 5 ATP + 3 L-4-Hydroxyphenylglycine + L-Arginine + L-Serine + H2O <=> 5 AMP + 5 Diphosphate + Nocardicin G + L-4-Hydroxyphenylglycyl-L-arginine (R10880). Catalysed by MbtH protein: UGYR_07470.
  L-Lysine <=> Cadaverine. L-Lysine <=> Cadaverine + CO2 (R00462, EC 4.1.1.18). Catalysed by lysine decarboxylase: UGYR_03485.
  Thiamin monophosphate <=> Thiamine. Thiamin monophosphate + H2O <=> Thiamine + Orthophosphate (R02135, EC 3.1.3.100). Catalysed by ribosome biogenesis GTPase / thiamine phosphate phosphatase: UGYR_11700.
  L-Tryptophan <=> Tryptamine. L-Tryptophan <=> Tryptamine + CO2 (R00685, EC 4.1.1.105, 4.1.1.28). Catalysed by aromatic-L-amino-acid/L-tryptophan decarboxylase: UGYR_01810.
  L-Threonine <=> 2-Oxobutanoate. L-Threonine <=> 2-Oxobutanoate + Ammonia (R00996, EC 4.3.1.19). Catalysed by threonine dehydratase: UGYR_07405, UGYR_09465.
  (Gal)1 (GlcNAc)2 (S)1 <=> (Gal)1 (GlcNAc)1 (S)1. G13074 + H2O <=> G01391 + N-Acetyl-D-glucosamine (R07809, EC 3.2.1.52). Catalysed by hexosaminidase: UGYR_15330.
  (Gal)1 (GlcNAc)2 (S)2 <=> (Gal)1 (GlcNAc)1 (S)1. G13073 + H2O <=> G01391 + N-Acetyl-D-glucosamine 6-sulfate (R07810, EC 3.2.1.52). Catalysed by hexosaminidase: UGYR_15330.
  7,8-Dihydroneopterin 3'-triphosphate <=> 6-Pyruvoyltetrahydropterin. 7,8-Dihydroneopterin 3'-triphosphate <=> 6-Pyruvoyltetrahydropterin + Triphosphate (R04286, EC 4.2.3.12). Catalysed by 6-pyruvoyltetrahydropterin/6-carboxytetrahydropterin synthase: UGYR_13490.
  N-Acetyl-D-mannosamine <=> N-Acetyl-D-mannosamine 6-phosphate. ATP + N-Acetyl-D-mannosamine <=> ADP + N-Acetyl-D-mannosamine 6-phosphate (R02705, EC 2.7.1.60). Catalysed by N-acylmannosamine kinase: UGYR_05375.
  L-Tyrosine <=> Tyramine. L-Tyrosine <=> Tyramine + CO2 (R00736, EC 4.1.1.28). Catalysed by aromatic-L-amino-acid/L-tryptophan decarboxylase: UGYR_01810.
  Ammonia <=> L-Glutamine. ATP + L-Glutamate + Ammonia <=> ADP + Orthophosphate + L-Glutamine (R00253, EC 6.3.1.2). Catalysed by glutamine synthetase: glnA (UGYR_10055).
  (2R)-3-Sulfolactate <=> 3-Sulfopyruvate. (2R)-3-Sulfolactate + NAD+ <=> 3-Sulfopyruvate + NADH + H+ (R07136, EC 1.1.1.37). Catalysed by malate dehydrogenase: UGYR_11950.
  O-Phospho-L-homoserine <=> L-Threonine. O-Phospho-L-homoserine + H2O <=> L-Threonine + Orthophosphate (R01466, EC 4.2.3.1). Catalysed by threonine synthase: UGYR_12855.
  Reduced FMN <=> FMN. Reduced FMN + NAD+ <=> FMN + NADH + H+ (R05705, EC 1.5.1.41). Catalysed by NAD(P)H-flavin reductase: fre (UGYR_08905).
  1-Dephospho-KDO2-lipid A <=> 1-PEtN-KDO2-lipid A. Phosphatidylethanolamine + 1-Dephospho-KDO2-lipid A <=> Diacylglycerol + 1-PEtN-KDO2-lipid A (R12202, EC 2.7.8.43). Catalysed by lipid A ethanolaminephosphotransferase: UGYR_02225.
  L-Serine <=> Pyruvate. L-Serine <=> Pyruvate + Ammonia (R00220, EC 4.3.1.17, 4.3.1.19). Catalysed by L-serine dehydratase: UGYR_03025, UGYR_16220; threonine dehydratase: UGYR_07405, UGYR_09465.
  8-Amino-7-(carboxyamino)nonanoate <=> Dethiobiotin. 8-Amino-7-(carboxyamino)nonanoate + ATP <=> Dethiobiotin + ADP + Orthophosphate (R12934, EC 6.3.3.3). Catalysed by dethiobiotin synthetase: UGYR_01735, bioD.
  Decaprenol phosphate + UDP-N-acetyl-D-glucosamine <=> GlcNAc-pyrophosphoryldecaprenol. UDP-N-acetyl-D-glucosamine + Decaprenol phosphate <=> UMP + GlcNAc-pyrophosphoryldecaprenol (R12075, EC 2.7.8.35). Catalysed by UDP-GlcNAc:undecaprenyl-phosphate/decaprenyl-phosphate GlcNAc-1-phosphate transferase: UGYR_09415.
  S-Adenosyl-L-methionine <=> S-Adenosyl-L-homocysteine. S-Adenosyl-L-methionine + DNA cytosine <=> S-Adenosyl-L-homocysteine + 5-Methylcytosine in DNA (R04858, EC 2.1.1.37). Catalysed by DNA (cytosine-5)-methyltransferase 1: UGYR_12415.
  1D-myo-Inositol 3-phosphate <=> myo-Inositol. 1D-myo-Inositol 3-phosphate + H2O <=> myo-Inositol + Orthophosphate (R01187, EC 3.1.3.25). Catalysed by myo-inositol-1(or 4)-monophosphatase: UGYR_05930.
  5-Hydroxy-L-tryptophan <=> Serotonin. 5-Hydroxy-L-tryptophan <=> Serotonin + CO2 (R02701, EC 4.1.1.28). Catalysed by aromatic-L-amino-acid/L-tryptophan decarboxylase: UGYR_01810.
  3,4-Dihydroxy-L-phenylalanine <=> Dopamine. 3,4-Dihydroxy-L-phenylalanine <=> Dopamine + CO2 (R02080, EC 4.1.1.28). Catalysed by aromatic-L-amino-acid/L-tryptophan decarboxylase: UGYR_01810.

This pathway is Metabolic pathways - Yersinia ruckeri Big Creek 74 (serotype O2).
KEGG pathway yrb01100
